Microcystis_SEED_model (TZhang-ui/cyanobacteria-thermal-boundaries): Geraniol degradation
Organism: an organism or community that the file does not name
3 reactions and 1 gene.
The model file names no subsystems; reactions are grouped by the subsystem or pathway that their identifiers have in BiGG, VMH, KEGG or MetaCyc, so a group may be only a fragment of its pathway.

reaction | equation | compartment | EC | gene rule | PMID
rxn07875_c0: rxn07875 | H2O + NAD + Geranial ⇌ NADH + 2 H+ + Geranic acid | cytosol_0 | 1.2.1.-, 1.2.1.86 | O53_2770 | -
rxn07876_c0: rxn07876 | H2O + NAD + (R)-(+)-Citronellal ⇌ NADH + 2 H+ + Citronellate | cytosol_0 | 1.2.1.- | O53_2770 | -
rxn07885_c0: rxn07885 | H2O + NAD + (S)-(-)-Citronellal ⇌ NADH + 2 H+ + Citronellate | cytosol_0 | 1.2.1.- | O53_2770 | -